One subsystem of PlantCoreMetabolism v2.0.0 (sshameer/Sorghum), a genome-scale metabolic model of an organism or community that the file does not name: 6 reactions.

1. CDPDIGLYSYN-RXN:phosphatidate cytidylyltransferase, EC 2.7.7.41
   0.21 CTP + 0.34 H+ + 0.79 CTP + L-PHOSPHATIDATE → CDPDIACYLGLYCEROL + 0.45 bPPI + 0.55 PPi  (plastid)

2. PHOSPHAGLYPSYN-RXN:Phosphatidylglycerol phosphate synthase, EC 2.7.8.5
   CDPDIACYLGLYCEROL + GLYCEROL-3P → 0.94 H+ + 0.94 L-1-PHOSPHATIDYL-GLYCEROL-P + CMP  (plastid)

3. PGPPHOSPHA-RXN:Phosphatidylglycerophosphate phosphatase, EC 3.1.3.27
   H2O + L-1-PHOSPHATIDYL-GLYCEROL-P → Pi + L-1-PHOSPHATIDYL-GLYCEROL  (plastid)

4. CDPDIGLYSYN-RXN:phosphatidate cytidylyltransferase, EC 2.7.7.41
   0.79 CTP + 0.34 H+ + 0.21 CTP + L-PHOSPHATIDATE → CDPDIACYLGLYCEROL + 0.45 PPI + 0.55 PPi  (mitochondrion)

5. PHOSPHAGLYPSYN-RXN:Phosphatidylglycerol phosphate synthase, EC 2.7.8.5
   CDPDIACYLGLYCEROL + GLYCEROL-3P → 0.97 H+ + 0.97 L-1-PHOSPHATIDYL-GLYCEROL-P + CMP + 0.03 L-1-PHOSPHATIDYL-GLYCEROL-P  (mitochondrion)

6. PGPPHOSPHA-RXN:Phosphatidylglycerophosphate phosphatase, EC 3.1.3.27
   0.97 L-1-PHOSPHATIDYL-GLYCEROL-P + H2O + 0.03 L-1-PHOSPHATIDYL-GLYCEROL-P → 0.03 H+ + L-1-PHOSPHATIDYL-GLYCEROL + Pi  (mitochondrion)

Subsystem: Phosphatidylglycerolbiosynthesis